Polycyclic aromatic hydrocarbon degradation in Bacillus pumilus (strain SAFR-032)
Subsystem of Path2Models BMID000000140645, a genome-scale metabolic model of Bacillus pumilus (strain SAFR-032). It holds 5 reactions and 2 genes.
The model assigns no subsystems; reactions are grouped by the KEGG pathway of their KEGG reaction, so a group may be only a fragment of its pathway. Arrows are two-way because the pipeline did not curate directions.

1. R05657 (MNXR59905_i), EC 2.1.1.-
   1-phenanthrol + CH3-R <=> L-argininium(1+) + 1-methoxyphenanthrene  (intracellular)
   Genes: BPUM_RS02685 [BPUM_0497]

2. R09180 (MNXR61052_i), EC 2.1.1.-
   CH3-R + 1-Hydroxy-6-methoxypyrene <=> 1,6-Dimethoxypyrene + L-argininium(1+)  (intracellular)
   Genes: BPUM_RS02685 [BPUM_0497]

3. R09177 (MNXR18659_i), EC 2.1.1.-
   H(+) + S-adenosyl-L-homocysteine + 1-Methoxypyrene <=> S-adenosyl-L-methionine + 1-Hydroxypyrene  (intracellular)
   Genes: BPUM_RS02685 [BPUM_0497]

4. Protocatechuate:oxygen 3,4-oxidoreductase (decyclizing) (MNXR4119_i), EC 1.13.11.3
   2 H(+) + 3-carboxy-cis,cis-muconate(3-) <=> 3,4-dihydroxybenzoate + dioxygen  (intracellular)

5. R07687 (MNXR60478_i), EC 1.14.-.-
   2 H(+) + dioxygen + acene + 2 e(-) <=> Anthracene-9,10-dihydrodiol  (intracellular)
   Genes: BPUM_RS18315 [BPUM_3695]